Vitamin B12 metabolism in Enterococcus faecalis TX0411
Subsystem of AGORA2 Enterococcus faecalis TX0411, a genome-scale metabolic model of Enterococcus faecalis TX0411, version 2.01. It holds 12 reactions and 2 genes.

1. adenosylcobinamide amidohydrolase, EC 3.5.1.90
   adenosyl-cobyric acid + 1-Aminopropan-2-ol <=> Adenosyl cobinamide + H2O  (cytosol)
   Genes: WP_002358005.1

2. Adenosyl cobinamide kinase, EC 2.7.1.156
   Adenosyl cobinamide + ATP => Adenosyl cobinamide phosphate + ADP + H+  (cytosol)

3. Adenosyl cobinamide phosphate guanyltransferase, EC 2.7.1.156
   Adenosyl cobinamide phosphate + GTP + H+ => Adenosine-GDP-cobinamide + Diphosphate  (cytosol)

4. Adenosylcobalamin 5-phosphate synthase, EC 3.1.3.73
   Adenosine-GDP-cobinamide + N1-(alpha-D-ribosyl)-5,6-dimethylbenzimidazole => Adenosylcobalamin + GMP + H+  (cytosol)

5. Cobinamide adenyltransferase, EC 2.5.1.17
   ATP + Cobinamide + H+ <=> Adenosyl cobinamide + triphosphate(5-)  (cytosol)

6. Oxygen Independent coproporphyrinogen-III oxidase, EC 1.3.99.22
   2 S-Adenosyl-L-methionine + Coproporphyrinogen III => 2 CO2 + 2 5-Deoxyadenosine + 2 L-methionine + Protoporphyrinogen IX  (cytosol)

7. protoporphyrinogen oxidase (anaerobic), EC 1.3.3.4
   3 Fumarate + Protoporphyrinogen IX => Protoporphyrin + 3 Succinate  (cytosol)

8. cob(I)yrinic acid a,c-diamide adenosyltransferase, EC 2.5.1.17
   ATP + Cob(I)yrinate a,c diamide + H+ => Adenosyl cobyrinate diamide + triphosphate(5-)  (cytosol)
   Genes: 749506.3.2074_31.peg

9. alpha-ribazole 5-phosphate phosphatase, EC 3.1.3.-
   N1-(5-Phospho-alpha-D-ribosyl)-5,6-dimethylbenzimidazole + H2O => phosphate + N1-(alpha-D-ribosyl)-5,6-dimethylbenzimidazole  (cytosol)

10. uroporphyrinogen methyltransferase, EC 2.1.1.107
   2 S-Adenosyl-L-methionine + Uroporphyrinogen III => 2 S-Adenosyl-L-homocysteine + dihydrosirohydrochlorin + H+  (cytosol)

11. sirohydrochlorin dehydrogenase (NAD), EC 1.3.1.76, 2.1.1.107
   dihydrosirohydrochlorin + NAD+ => H+ + NADH + sirohydrochlorin  (cytosol)

12. sirohydrochlorin ferrochelatase, EC 2.1.1.107, 1.3.1.76, 4.99.1.4
   Fe2+ + sirohydrochlorin => 3 H+ + Siroheme  (cytosol)

Genes: WP_002358005.1, 749506.3.2074_31.peg